iJL197 (jclachance/iJL208): Oxydoreduction balance
Organism: an organism or community that the file does not name
4 reactions and 3 genes.

1. NADH oxidase, EC 1.6.3.1, 1.6.3.3
   H+ + Nicotinamide adenine dinucleotide - reduced + O2 => Hydrogen peroxide + Nicotinamide adenine dinucleotide  (cytosol)
   Genes: nox [Mfl037] Closed in the default model.

2. L methionine S oxide reductase trdrd
   L Methionine S oxide + Reduced thioredoxin => H2O + L-Methionine + Oxidized thioredoxin  (cytosol)
   Genes: Mfl050

3. L methionine S oxide reductase H2O2
   Hydrogen peroxide + L-Methionine => H2O + L Methionine S oxide  (cytosol)
   Genes: Mfl050

4. thioredoxin reductase (NADPH), EC 1.6.4.5, 1.8.1.9
   H+ + Nicotinamide adenine dinucleotide phosphate - reduced + Oxidized thioredoxin => Nicotinamide adenine dinucleotide phosphate + Reduced thioredoxin  (cytosol)
   Genes: Mfl064